218496.4 (emmamglass/reconstructor): Histidine metabolism
Organism: Tropheryma whipplei TW08/27
3 reactions.
The model file names no subsystems; reactions are grouped by the subsystem or pathway that their identifiers have in BiGG, VMH, KEGG or MetaCyc, so a group may be only a fragment of its pathway.

reaction | equation | compartment | EC | gene rule | PMID
1-(5-phospho-D-ribosyl)-AMP 1,6-hydrolase | H2O + Phosphoribosyl-AMP <=> phosphoribosylformiminoaicar-phosphate | cytosol | 3.5.4.19 | - | -
N-(5'-Phospho-D-Ribosylformimino)-5-Amino-1- (5''-Phospho-D-Ribosyl)-4-Imidazolecarboxamide Ketol-Isomerase | phosphoribosylformiminoaicar-phosphate <=> phosphoribulosylformimino-AICAR-phosphate | cytosol | 5.3.1.16 | - | -
D-erythro-1-(Imidazol-4-yl)glycerol 3-phosphate hydro-lyase | D-erythro-imidazol-glycerol-phosphate => H2O + imidazole acetol-phosphate | cytosol | 4.2.1.19 | - | -